Nucleotides and nucleic acids in Methylomonas koyamae
Subsystem of 07_mko_biomass_model (xinlia/BuildGEM), a genome-scale metabolic model of Methylomonas koyamae. It holds 4 reactions.
The model file names no subsystems; reactions are grouped by the subsystem or pathway that their identifiers have in BiGG, VMH, KEGG or MetaCyc, so a group may be only a fragment of its pathway.

reaction | equation | compartment | EC | gene rule | PMID
3  nucleotidase  guanosine 3  phosphate | Guanosine 3 phosphate + H2O -> Guanosine + Phosphate | cytosol | 3.1.3.6 | - | -
3  nucleotidase  3  AMP | 3 AMP + H2O -> Adenosine + Phosphate | cytosol | 3.1.3.6 | - | -
3  nucleotidase  3  cMP | 3 CMP + H2O -> Cytidine + Phosphate | cytosol | 3.1.3.6 | - | -
3  nucleotidase  3  UMP | 3 UMP + H2O -> Phosphate + Uridine | cytosol | 3.1.3.6 | - | -